# Cardiolipin Biosynthesis CL(15:0/15:0/18:1(11Z)/20:0) (SMP0097727, PW098750)

Organism: Drosophila melanogaster
Category: Metabolite Pathway / Metabolic

## Description
Cardiolipin (CL) is an important component of the inner mitochondrial membrane where it constitutes about 20% of the total lipid composition. It is essential for the optimal function of numerous enzymes that are involved in mitochondrial energy metabolism (Wikipedia). Cardiolipin biosynthesis occurs mainly in the mitochondria, but there also exists an alternative synthesis route for CDP-diacylglycerol that takes place in the endoplasmic reticulum. This second route may supplement this pathway. All membrane-localized enzymes are coloured dark green in the image. First, dihydroxyacetone phosphate (or glycerone phosphate) from glycolysis is used by the cytosolic enzyme glycerol-3-phosphate dehydrogenase [NAD(+)] to synthesize sn-glycerol 3-phosphate. Second, the mitochondrial outer membrane enzyme glycerol-3-phosphate acyltransferase esterifies an acyl-group to the sn-1 position of sn-glycerol 3-phosphate to form 1-acyl-sn-glycerol 3-phosphate (lysophosphatidic acid or LPA). Third, the enzyme 1-acyl-sn-glycerol-3-phosphate acyltransferase converts LPA into phosphatidic acid (PA or 1,2-diacyl-sn-glycerol 3-phosphate) by esterifying an acyl-group to the sn-2 position of the glycerol backbone. PA is then transferred to the inner mitochondrial membrane to continue cardiolipin synthesis. Fourth, magnesium-dependent phosphatidate cytidylyltransferase catalyzes the conversion of PA into CDP-diacylglycerol. Fifth, CDP-diacylglycerol--glycerol-3-phosphate 3-phosphatidyltransferase synthesizes phosphatidylglycerophosphate (PGP). Sixth, phosphatidylglycerophosphatase and protein-tyrosine phosphatase dephosphorylates PGP to form phosphatidylglycerol (PG). Last, cardiolipin synthase catalyzes the synthesis of cardiolipin by transferring a phosphatidyl group from a second CDP-diacylglycerol to PG. It requires a divalent metal cation cofactor.

## Proteins
Phosphatidate cytidylyltransferase (CdsA-RA, B6IDT4); BcDNA.GH07066 (mino, Q9Y137); 1-acyl-sn-glycerol-3-phosphate acyltransferase (Agpat1, Q9VYJ4); Glycerol-3-phosphate dehydrogenase [NAD(+)], cytoplasmic (Gpdh, Q9VML0); CDP-diacylglycerol--glycerol-3-phosphate 3-phosphatidyltransferase (PL D, Q9VE36); Phosphatidylglycerophosphatase and protein-tyrosine phosphatase 1 (PTPMT1, Q9VCI6); Probable cardiolipin synthase (CMP-forming) (CLS, Q9VBN4)

## Metabolites
CDP-DG(15:0/15:0); CDP-DG(18:1(11Z)/20:0); CL(15:0/15:0/18:1(11Z)/20:0); Coenzyme A; Cytidine monophosphate; Cytidine triphosphate; Dihydroxyacetone phosphate; Glycerol 3-phosphate; Hydrogen Ion; LPA(15:0/0:0); NAD; NADH; PA(15:0/15:0); PG(15:0/15:0); PGP(15:0/15:0); Pentadecanoyl-CoA; Phosphate; Pyrophosphate; Water

## Reactions
1. NADH + Dihydroxyacetone phosphate + Hydrogen Ion => NAD + Glycerol 3-phosphate; catalysed by Glycerol-3-phosphate dehydrogenase [NAD(+)], cytoplasmic (Gpdh)
2. Pentadecanoyl-CoA + Glycerol 3-phosphate => Coenzyme A + LPA(15:0/0:0); catalysed by BcDNA.GH07066 (mino)
3. Pentadecanoyl-CoA + LPA(15:0/0:0) => Coenzyme A + PA(15:0/15:0); catalysed by 1-acyl-sn-glycerol-3-phosphate acyltransferase (Agpat1)
4. Transport: PA(15:0/15:0) [Mitochondrial Outer Membrane] => PA(15:0/15:0) [Mitochondrial Inner Membrane]
5. Cytidine triphosphate + PA(15:0/15:0) => CDP-DG(15:0/15:0) + Pyrophosphate; catalysed by Phosphatidate cytidylyltransferase (CdsA-RA); EC 2.7.7.41
6. CDP-DG(15:0/15:0) + Glycerol 3-phosphate => Cytidine monophosphate + PGP(15:0/15:0); catalysed by CDP-diacylglycerol--glycerol-3-phosphate 3-phosphatidyltransferase (PL D); EC 2.7.8.5
7. Water + PGP(15:0/15:0) => PG(15:0/15:0) + Phosphate; catalysed by Phosphatidylglycerophosphatase and protein-tyrosine phosphatase 1 (PTPMT1)
8. PG(15:0/15:0) + CDP-DG(18:1(11Z)/20:0) => Cytidine monophosphate + CL(15:0/15:0/18:1(11Z)/20:0); catalysed by Probable cardiolipin synthase (CMP-forming) (CLS)

## Linked pathways
Glycolysis via Dihydroxyacetone phosphate

## References
PMID 21676256, PMID 22409430, PMID 21985965, PMID 10731132, PMID 12537568, PMID 12537572